Pathway: Arginine biosynthesis - Xenorhabdus bovienii SS-2004
KEGG pathway xbo00220
Organism: Xenorhabdus bovienii SS-2004 (Prokaryotes > Bacteria > Enterobacteria > Xenorhabdus)
Projected from a reference pathway through KEGG orthologs, so not all of it need apply to this organism.
Class: Metabolism > Amino acid metabolism

Arginine biosynthesis, ornithine => arginine (module M00844, complete in this genome):
1. Carbamoyl phosphate + L-Ornithine => L-Citrulline. Carbamoyl phosphate + L-Ornithine <=> Orthophosphate + L-Citrulline (R01398, EC 2.1.3.3). Catalysed by ornithine carbamoyltransferase: argI (XBJ1_0427).
2. L-Citrulline + L-Aspartate => N-(L-Arginino)succinate. ATP + L-Citrulline + L-Aspartate <=> AMP + Diphosphate + N-(L-Arginino)succinate (R01954, EC 6.3.4.5). Catalysed by argininosuccinate synthase: XBJ1_4269.
3. N-(L-Arginino)succinate => L-Arginine + Fumarate. N-(L-Arginino)succinate <=> Fumarate + L-Arginine (R01086, EC 4.3.2.1). Catalysed by argininosuccinate lyase: argH (XBJ1_4268).

Arginine biosynthesis, glutamate => acetylcitrulline => arginine (module M00845, partly present):
1. L-Glutamate => N-Acetyl-L-glutamate. Acetyl-CoA + L-Glutamate <=> CoA + N-Acetyl-L-glutamate (R00259, EC 2.3.1.1). Catalysed by amino-acid N-acetyltransferase: argA (XBJ1_3701).
2. N-Acetyl-L-glutamate => N-Acetyl-L-glutamate 5-phosphate. ATP + N-Acetyl-L-glutamate <=> ADP + N-Acetyl-L-glutamate 5-phosphate (R02649, EC 2.7.2.8). Catalysed by acetylglutamate kinase: argB (XBJ1_4270).
3. N-Acetyl-L-glutamate 5-phosphate => N-Acetyl-L-glutamate 5-semialdehyde. N-Acetyl-L-glutamate 5-semialdehyde + Orthophosphate + NADP+ <=> N-Acetyl-L-glutamate 5-phosphate + NADPH + H+ (R03443, EC 1.2.1.38). Catalysed by N-acetyl-gamma-glutamyl-phosphate reductase: argC (XBJ1_4271).
4. N-Acetyl-L-glutamate 5-semialdehyde => N-Acetylornithine. Reaction R02283. No gene is listed for this step.
5. N-Acetylornithine + Carbamoyl phosphate => N-Acetyl-L-citrulline. Reaction R07245. No gene is listed for this step.
6. N-Acetyl-L-citrulline => L-Citrulline. N-Acetyl-L-citrulline + H2O <=> Acetate + L-Citrulline (R09107, EC 3.5.1.16). Catalysed by acetylornithine deacetylase: argE (XBJ1_4272).
7. L-Citrulline + L-Aspartate => N-(L-Arginino)succinate. Reaction R01954 (XBJ1_4269), as in step 2 of module M00844.
8. N-(L-Arginino)succinate => L-Arginine + Fumarate. Reaction R01086 (argH), as in step 3 of module M00844.

Ornithine-ammonia cycle (module M00978, partly present):
1. Ammonia => L-Glutamine. ATP + L-Glutamate + Ammonia <=> ADP + Orthophosphate + L-Glutamine (R00253, EC 6.3.1.2). Catalysed by glutamine synthetase: glnA (XBJ1_0211).
2. L-Glutamine => Carbamoyl phosphate. 2 ATP + L-Glutamine + HCO3- + H2O <=> 2 ADP + Orthophosphate + L-Glutamate + Carbamoyl phosphate (R00575, EC 6.3.5.5). Catalysed by carbamoyl-phosphate synthase large subunit: carB (XBJ1_1720); carbamoyl-phosphate synthase small subunit: carA (XBJ1_1721).
3. Carbamoyl phosphate => L-Citrulline. Reaction R01398 (argI), as in step 1 of module M00844.
4. L-Citrulline => N-(L-Arginino)succinate. Reaction R01954 (XBJ1_4269), as in step 2 of module M00844.
5. N-(L-Arginino)succinate => L-Arginine. Reaction R01086 (argH), as in step 3 of module M00844.
6. L-Arginine => CO2 + Ammonia. Reaction R13308. No gene is listed for this step.

Further reactions:
* N-Acetylornithine => L-Ornithine. N-Acetylornithine + H2O <=> Acetate + L-Ornithine (R00669, EC 3.5.1.16). Catalysed by acetylornithine deacetylase: argE.
* L-Glutamate <=> Ammonia. L-Glutamate + NADP+ + H2O <=> 2-Oxoglutarate + Ammonia + NADPH + H+ (R00248, EC 1.4.1.4). Catalysed by glutamate dehydrogenase (NADP+): gdhA (XBJ1_0091).
* L-Glutamine => Ammonia. L-Glutamine + H2O <=> L-Glutamate + Ammonia (R00256, EC 3.5.1.2, 6.3.5.5). Catalysed by glutaminase: yneH (XBJ1_3349); carbamoyl-phosphate synthase large subunit: carB; carbamoyl-phosphate synthase small subunit: carA.
* 2-Oxoglutarate => L-Glutamate. L-Alanine + 2-Oxoglutarate <=> Pyruvate + L-Glutamate (R00258, EC 2.6.1.2). Catalysed by alanine-synthesizing transaminase: yfbQ (XBJ1_2928).
* 2-Oxoglutarate => L-Glutamate. L-Aspartate + 2-Oxoglutarate <=> Oxaloacetate + L-Glutamate (R00355, EC 2.6.1.1). Catalysed by aspartate aminotransferase: aspC (XBJ1_0796).

Modules complete in this genome:
* Arginine biosynthesis, ornithine => arginine (M00844)
